One subsystem of Path2Models BMID000000141143, a genome-scale metabolic model of Salmonella typhimurium (strain LT2 / SGSC1412 / ATCC 700720): 16 reactions and 23 genes.
The model assigns no subsystems; reactions are grouped by the KEGG pathway of their KEGG reaction, so a group may be only a fragment of its pathway. Arrows are two-way because the pipeline did not curate directions.

1. Acetyl-CoA:acetyl-CoA C-acetyltransferase, EC 2.3.1.16, 2.3.1.9
   CoA + acetoacetyl-CoA(4-) ⇌ 2 acetyl-CoA(4-)  (intracellular)
   Genes: yqeF

2. 1-Deoxy-D-xylulose-5-phosphate pyruvate-lyase (carboxylating), EC 2.2.1.7
   H(+) + pyruvate + D-glyceraldehyde 3-phosphate ⇌ CO(2) + 1-deoxy-D-xylulose 5-phosphate(2-)  (intracellular)
   Genes: dxs or MetaCyc_GH9O_3154_MONOMER

3. 1-Deoxy-D-xylulose-5-phosphate isomeroreductase, EC 1.1.1.267
   H(+) + NADPH + 1-deoxy-D-xylulose 5-phosphate(2-) ⇌ 2-C-methyl-D-erythritol 4-phosphate(2-) + NADP(+)  (intracellular)
   Genes: dxr or MetaCyc_GH9O_281_MONOMER

4. CTP: 2-C-Methyl-D-erythritol 4-phosphate cytidylyltransferase, EC 2.7.7.60
   H(+) + diphosphate(3-) + 4-CDP-2-C-methyl-D-erythritol(2-) ⇌ H(+) + 2-C-methyl-D-erythritol 4-phosphate(2-) + CTP(3-)  (intracellular)
   Genes: ispD or MetaCyc_GH9O_3635_MONOMER

5. dimethyallyl diphosphate:NADP+ oxidoreductase, EC 1.17.1.2
   Dimethylallyl diphosphate + H2O + NADP(+) ⇌ H(+) + NADPH + 1-hydroxy-2-methyl-2-(E)-butenyl 4-diphosphate  (intracellular)
   Genes: lytB or MetaCyc_GH9O_58_MONOMER

6. (E)-4-hydroxy-3-methylbut-2-en-1-yl-diphosphate:oxidized ferredoxin oxidoreductase (hydrating), EC 1.17.7.1
   H(+) + 2-C-methyl-D-erythritol 2,4-cyclic diphosphate(2-) + 2 reduced ferredoxin ⇌ 2 oxidized ferredoxin + H2O + 1-hydroxy-2-methyl-2-(E)-butenyl 4-diphosphate  (intracellular)
   Genes: gcpE or MetaCyc_GH9O_415_MONOMER

7. R08210, EC 1.17.1.2
   Dimethylallyl diphosphate + H2O + NAD(+) ⇌ H(+) + NADH(2-) + 1-hydroxy-2-methyl-2-(E)-butenyl 4-diphosphate  (intracellular)
   Genes: lytB

8. isopentenyl-diphosphate:NAD(P)+ oxidoreductase, EC 1.17.1.2
   H2O + NADP(+) + Isopentenyl diphosphate ⇌ H(+) + NADPH + 1-hydroxy-2-methyl-2-(E)-butenyl 4-diphosphate  (intracellular)
   Genes: lytB or MetaCyc_GH9O_58_MONOMER

9. isopentenyl-diphosphate:NAD+ oxidoreductase, EC 1.17.1.2
   H2O + NAD(+) + Isopentenyl diphosphate ⇌ H(+) + NADH(2-) + 1-hydroxy-2-methyl-2-(E)-butenyl 4-diphosphate  (intracellular)
   Genes: lytB

10. ATP:4-(Cytidine 5'-diphospho)-2-C-methyl-D-erythritol 2-phosphotransferase, EC 2.7.1.148
   H(+) + 4-CDP-2-C-methyl-D-erythritol 2-phosphate + ADP ⇌ 4-CDP-2-C-methyl-D-erythritol(2-) + ATP  (intracellular)
   Genes: ipk or MetaCyc_GH9O_1447_MONOMER

11. 2-Phospho-4-(cytidine 5'-diphospho)-2-C-methyl-D-erythritol CMP-lyase (cyclizing), EC 4.6.1.12
   4-CDP-2-C-methyl-D-erythritol 2-phosphate ⇌ 2-C-methyl-D-erythritol 2,4-cyclic diphosphate(2-) + CMP  (intracellular)
   Genes: ispF or MetaCyc_GH9O_3634_MONOMER

12. Isopentenyl-diphosphate delta3-delta2-isomerase, EC 5.3.3.2
   Dimethylallyl diphosphate ⇌ Isopentenyl diphosphate  (intracellular)
   Genes: idi or MetaCyc_GH9O_3776_MONOMER

13. GPPSYN-RXN, EC 2.5.1.1, 2.5.1.10, 2.5.1.29
   Dimethylallyl diphosphate + Isopentenyl diphosphate ⇌ Geranyl diphosphate + diphosphate(3-)  (intracellular)
   Genes: ispA or MetaCyc_GH9O_3153_MONOMER

14. Geranyl-diphosphate:isopentenyl-diphosphate geranyltrans-transferase, EC 2.5.1.1, 2.5.1.10, 2.5.1.29
   Geranyl diphosphate + Isopentenyl diphosphate ⇌ diphosphate(3-) + Farnesyl diphosphate  (intracellular)
   Genes: ispA or MetaCyc_GH9O_3153_MONOMER

15. (2E,6E)-farnesyl-diphosphate:isopentenyl-diphosphate cistransferase (adding 8 isopentenyl units), EC 2.5.1.31
   Farnesyl diphosphate + 8 Isopentenyl diphosphate ⇌ 8 diphosphate(3-) + Undecaprenyl diphosphate  (intracellular)
   Genes: uppS or MetaCyc_GH9O_283_MONOMER

16. (2E,6E)-farnesyl-diphosphate:isopentenyl-diphosphate farnesyltranstransferase (adding 5 isopentenyl units), EC 2.5.1.90
   Farnesyl diphosphate + 5 Isopentenyl diphosphate ⇌ 5 diphosphate(3-) + all-trans-Octaprenyl diphosphate  (intracellular)
   Genes: ispB or MetaCyc_GH9O_4112_MONOMER

Subsystem: Terpenoid backbone biosynthesis